Transport, vacuolar membrane in Yarrowia lipolytica
Subsystem of Genome-scale model of Yarrowia lipolytica W29 (yhong075-sketch/iyali26_gem), a genome-scale metabolic model of Yarrowia lipolytica. It holds 7 reactions.

- H2O [cytoplasm] <-> H2O [vacuolar membrane]. H2O transport, cytoplasm-vacuolar membrane, no gene assigned.
- phosphate [cytoplasm] <-> phosphate [vacuolar membrane]. phosphate transport, cytoplasm-vacuolar membrane, no gene assigned.
- H+_p+1 [cytoplasm] <-> H+_p+1 [vacuolar membrane]. H+ transport, cytoplasm-vacuolar membrane, no gene assigned.
- ATP [cytoplasm] <-> ATP [vacuolar membrane]. ATP transport, cytoplasm-vacuolar membrane, no gene assigned.
- ADP [cytoplasm] <-> ADP [vacuolar membrane]. ADP transport, cytoplasm-vacuolar membrane, no gene assigned.
- CO2 [cytoplasm] <-> CO2 [vacuolar membrane]. carbon dioxide transport, cytoplasm-vacuolar membrane, no gene assigned.
- 1-phosphatidyl-1D-myo-inositol 3,5-bisphosphate [vacuolar membrane] <-> 1-phosphatidyl-1D-myo-inositol 3,5-bisphosphate [cytoplasm]. 1-phosphatidyl-1D-myo-inositol 3,5-bisphosphate transport, vacuolar membrane-cytoplasm, no gene assigned.